blankName (QuantitativeBiology/ai-hackathon-humangem): Glycosphingolipid biosynthesis-lacto and neolacto series
Organism: Homo sapiens
51 reactions and 27 genes.

- LacCer pool + UDP-N-acetylglucosamine → H+ + lc3Cer + UDP in the cytosol. MAR00859 (EC 2.4.1.206), encoded by B3GNT5.
- lc3Cer + UDP-galactose → H+ + lc4Cer + UDP in the cytosol. MAR00860 (EC 2.4.1.86), encoded by B3GALT2 or B3GALT1 or B3GALT5.
- CMP-N-acetylneuraminate + lc4Cer → 3-isoLM1 + CMP in the cytosol. MAR00861 (EC 2.4.99.6), encoded by ST3GAL4 or ST3GAL3.
- 3-isoLM1 + GDP-L-fucose → fuc-3-isoLM1 + GDP + H+ in the cytosol. MAR00862 (EC 2.4.1.65), encoded by FUT5 or FUT6 or FUT3.
- GDP-L-fucose + lc4Cer → fuc-Lc4Cer + GDP + H+ in the cytosol. MAR00863 (EC 2.4.1.65), encoded by FUT5 or FUT6 or FUT3.
- GDP-L-fucose + lc4Cer → GDP + H+ + IV2Fuc-Lc4Cer in the cytosol. MAR00864 (EC 2.4.1.69), encoded by FUT1 or FUT2.
- IV2Fuc-Lc4Cer + UDP-N-acetyl-D-galactosamine → H+ + type I A glycolipid + UDP in the cytosol. MAR00867 (EC 2.4.1.40), encoded by ABO.
- GDP-L-fucose + type I A glycolipid → fucacgalfucgalacglcgalgluside heparan sulfate + GDP + H+ in the cytosol. MAR00870 (EC 2.4.1.65), encoded by FUT5 or FUT6 or FUT3.
- IV2Fuc-Lc4Cer + UDP-galactose → H+ + type I B glycolipid + UDP in the cytosol. MAR00868 (EC 2.4.1.37), encoded by ABO.
- G00040 + GDP + H+ ⇌ GDP-L-fucose + type I B glycolipid in the cytosol. MAR00873 (EC 2.4.1.65), encoded by FUT5 or FUT6 or FUT3.
- G00038 + GDP-L-fucose → GDP + H+ + type I B glycolipid in the cytosol. Galactoside alpha-1,2-L-fucosyltransferase (EC 2.4.1.69), encoded by FUT1 or FUT2.
- GDP-L-fucose + IV2Fuc-Lc4Cer → GDP + H+ + IV2Fuc,III4Fuc-Lc4Cer in the cytosol. MAR00871 (EC 2.4.1.65), encoded by FUT5 or FUT6 or FUT3.
- GDP-L-fucose + sialyl-3-paragloboside → GDP + H+ + IV3NeuAc,III3Fuc-nLc4Cer in the cytosol. MAR00878 (EC 2.4.1.152, 2.4.1.-), encoded by FUT9 or FUT7 or FUT4.
- GDP-L-fucose + nLc5Cer(G00051) → GDP + H+ + type II B antigen in the cytosol. MAR00880 (EC 2.4.1.69), encoded by FUT1 or FUT2.
- GDP-L-fucose + IV2Fuc-nLc4Cer → GDP + H+ + III3,IV2Fuc-nLc4Cer in the cytosol. MAR00882 (EC 2.4.1.152, 2.4.1.-), encoded by FUT9 or FUT7 or FUT4.
- GDP-L-fucose + paragloboside → GDP + H+ + IV2Fuc-nLc4Cer in the cytosol. MAR00883 (EC 2.4.1.69), encoded by FUT1 or FUT2.
- IV2Fuc-nLc4Cer + UDP-galactose → H+ + type II B antigen + UDP in the cytosol. MAR00881 (EC 2.4.1.37), encoded by ABO.
- IV2Fuc-nLc4Cer + UDP-N-acetyl-D-galactosamine → H+ + type II A antigen + UDP in the cytosol. MAR00884 (EC 2.4.1.40), encoded by ABO.
- type II A antigen + UDP-galactose → G00057 + H+ + UDP in the cytosol. MAR00885 (EC 2.4.1.-), no gene assigned.
- G00057 + GDP-L-fucose → GDP + H+ + type III H glycolipid in the cytosol. MAR00886 (EC 2.4.1.69), encoded by FUT1 or FUT2.
- type III H glycolipid + UDP-N-acetyl-D-galactosamine → H+ + type III A glycolipid + UDP in the cytosol. MAR00887 (EC 2.4.1.40), encoded by ABO.
- GDP-L-fucose + paragloboside → GDP + H+ + III3Fuc-nLc4Cer in the cytosol. MAR00888 (EC 2.4.1.152, 2.4.1.65, 2.4.1.-), encoded by FUT5 or FUT6 or FUT3 or FUT9 or FUT4.
- GDP-L-fucose + nLc8Cer → G00084 + GDP + H+ in the cytosol. MAR00893 (EC 2.4.1.152, 2.4.1.65, 2.4.1.-), encoded by FUT5 or FUT6 or FUT3 or FUT9 or FUT4.
- G00084 + GDP-L-fucose → G00085 + GDP + H+ in the cytosol. MAR00894 (EC 2.4.1.152, 2.4.1.65, 2.4.1.-), encoded by FUT5 or FUT6 or FUT3 or FUT9 or FUT4.
- G00085 + GDP-L-fucose → G00086 + GDP + H+ in the cytosol. MAR00895 (EC 2.4.1.152, 2.4.1.65, 2.4.1.-), encoded by FUT5 or FUT6 or FUT3 or FUT9 or FUT4.
- GDP-L-fucose + nLc6Cer → GDP + H+ + V3Fuc-nLc6Cer in the cytosol. MAR00896 (EC 2.4.1.152, 2.4.1.65, 2.4.1.-), encoded by FUT5 or FUT6 or FUT3 or FUT9 or FUT4.
- GDP-L-fucose + V3Fuc-nLc6Cer → GDP + H+ + V3Fuc,III3Fuc-nLc6Cer in the cytosol. MAR00897 (EC 2.4.1.152, 2.4.1.65, 2.4.1.-), encoded by FUT5 or FUT6 or FUT3 or FUT9 or FUT4.
- GDP-L-fucose + nLc6Cer → GDP + H+ + VI2Fuc-nLc6 in the cytosol. MAR00898 (EC 2.4.1.69), encoded by FUT1 or FUT2.
- GDP-L-fucose + VI2Fuc-nLc6 → G00081 + GDP + H+ in the cytosol. MAR00899 (EC 2.4.1.152, 2.4.1.65, 2.4.1.-), encoded by FUT5 or FUT6 or FUT3 or FUT9 or FUT4.
- G00081 + GDP-L-fucose → G00082 + GDP + H+ in the cytosol. MAR00900 (EC 2.4.1.152, 2.4.1.65, 2.4.1.-), encoded by FUT5 or FUT6 or FUT3 or FUT9 or FUT4.
- UDP-galactose + VI2Fuc-nLc6 → G00083 + H+ + UDP in the cytosol. MAR00901 (EC 2.4.1.37), encoded by ABO.
- UDP-N-acetyl-D-galactosamine + VI2Fuc-nLc6 → G00072 + H+ + UDP in the cytosol. MAR00902 (EC 2.4.1.40), encoded by ABO.
- G00072 + UDP-galactose → G00073 + H+ + UDP in the cytosol. MAR00903 (EC 2.4.1.-), no gene assigned.
- G00073 + GDP-L-fucose → G00074 + GDP + H+ in the cytosol. MAR00904 (EC 2.4.1.69), encoded by FUT1 or FUT2.
- G00074 + UDP-N-acetyl-D-galactosamine → H+ + type IIIAb + UDP in the cytosol. MAR00905 (EC 2.4.1.40), encoded by ABO.
- GDP-L-fucose + iso-nLc8Cer → GDP + H+ + monofucosyllactoisooctaosylceramide in the cytosol. MAR00908 (EC 2.4.1.69), encoded by FUT1 or FUT2.
- GDP-L-fucose + monofucosyllactoisooctaosylceramide → G00079 + GDP + H+ in the cytosol. MAR00909 (EC 2.4.1.69), encoded by FUT1 or FUT2.
- GDP-L-fucose + nLc6Cer → GDP + H+ + III3Fuc-nLc6Cer in the cytosol. MAR00911 (EC 2.4.1.152, 2.4.1.65, 2.4.1.-), encoded by FUT5 or FUT6 or FUT3 or FUT9 or FUT4.
- lc4Cer + UDP-galactose → G00038 + H+ + UDP in the cytosol. MAR00865 (EC 2.4.1.87), encoded by GBGT1.
- lc3Cer + UDP-galactose → H+ + paragloboside + UDP in the cytosol. MAR00875 (EC 2.4.1.-), encoded by B4GALT1 or B4GALT2 or B4GALT4 or B4GALT3.
- CMP-N-acetylneuraminate + paragloboside → CMP + H+ + sialyl-3-paragloboside in the cytosol. MAR00876 (EC 2.4.99.10), encoded by ST3GAL6.
- CMP-N-acetylneuraminate + sialyl-3-paragloboside → 3,8-LD1 + CMP + H+ in the cytosol. MAR00877 (EC 2.4.99.8), encoded by ST8SIA1.
- paragloboside + UDP-galactose → H+ + nLc5Cer(G00051) + UDP in the cytosol. MAR00879 (EC 2.4.1.87), encoded by GBGT1.
- paragloboside + UDP-N-acetylglucosamine → H+ + nLc5Cer + UDP in the cytosol. MAR00889 (EC 2.4.1.149, 2.4.1.-), encoded by B3GNT2 or B4GAT1 or B3GNT4 or B3GNT3.
- nLc5Cer + UDP-galactose → H+ + nLc6Cer + UDP in the cytosol. MAR00890 (EC 2.4.1.-), encoded by B4GALT1 or B4GALT2 or B4GALT4 or B4GALT3.
- nLc6Cer + UDP-N-acetylglucosamine → H+ + nLc7Cer + UDP in the cytosol. MAR00891 (EC 2.4.1.149, 2.4.1.-), encoded by B3GNT2 or B4GAT1 or B3GNT4 or B3GNT3.
- nLc7Cer + UDP-galactose → H+ + nLc8Cer + UDP in the cytosol. MAR00892 (EC 2.4.1.-), encoded by B3GNT3.
- nLc6Cer + UDP-N-acetylglucosamine → G00077 + H+ + UDP in the cytosol. MAR00906 (EC 2.4.1.150), encoded by GCNT2.
- G00077 + UDP-galactose → H+ + iso-nLc8Cer + UDP in the cytosol. MAR00907 (EC 2.4.1.-), no gene assigned.
- CMP-N-acetylneuraminate + nLc6Cer → CMP + H+ + VI3NeuAc-nLc6Cer in the cytosol. MAR00910 (EC 2.4.99.10), encoded by ST3GAL6.
- sphingosine + UDP-galactose ⇌ H+ + psychosine + UDP in the cytosol. UDP-alpha-D-galactose:sphingosine 1-beta-galactosyltransferase (EC 2.4.1.23), no gene assigned.

Genes: B3GNT5, B3GALT2, B3GALT1, B3GALT5, ST3GAL4, ST3GAL3, FUT5, FUT6, FUT3, FUT1, FUT2, GBGT1, ABO, B4GALT1, B4GALT2, B4GALT4, B4GALT3, ST3GAL6, ST8SIA1, FUT9, FUT7, FUT4, B3GNT2, B4GAT1, B3GNT4, B3GNT3, GCNT2